L-lysine biosynthesis VI in an organism or community that the file does not name
Subsystem of SRR22360833_bin.13 (ParkinsonLab/Chicken_microbiome), a genome-scale metabolic model of an organism or community that the file does not name. It holds 4 reactions and 3 genes.

reaction | equation | compartment | EC | gene rule | PMID
rxn01643_c0: L-Aspartate-4-semialdehyde:NADP+ oxidoreductase (phosphorylating) | Phosphate + NADP + L-Aspartate4-semialdehyde <-> H+ + NADPH + 4-Phospho-L-aspartate | cytosol | 1.2.1.11 | k141_6301_1675_659 | -
rxn02928_c0: 2,3,4,5-Tetrahydrodipicolinate:NAD+ oxidoreductase | H+ + NADH + (2S,4S)-4-Hydroxy-2,3,4,5-tetrahydrodipicolinate -> H2O + NAD + tetrahydrodipicolinate | cytosol | 1.17.1.8, 1.3.1.26 | k141_181310_3180_2440 | -
rxn02929_c0: 2,3,4,5-Tetrahydrodipicolinate:NADP+ oxidoreductase | H+ + NADPH + (2S,4S)-4-Hydroxy-2,3,4,5-tetrahydrodipicolinate -> H2O + NADP + tetrahydrodipicolinate | cytosol | 1.17.1.8, 1.3.1.26 | k141_181310_3180_2440 | -
rxn07441_c0: LL-2,6-diaminoheptanedioate:2-oxoglutarate aminotransferase | 2-Oxoglutarate + LL-2,6-Diaminopimelate -> H2O + H+ + L-Glutamate + tetrahydrodipicolinate | cytosol | 2.6.1.83 | k141_125205_2488_1349 | -